EMBL GEMs Aerococcus viridans CCUG4311: genome-scale metabolic model of Aerococcus viridans CCUG4311
Built automatically with CarveMe from the RefSeq genome (Machado et al. 2018, PMID 30192979).

The model has 1182 reactions, 874 metabolites and 505 genes. Metabolites by compartment: cytosol 644, extracellular space 140, periplasm 90.
The model file names no subsystems; reactions are grouped by the subsystem or pathway that their identifiers have in BiGG, VMH, KEGG or MetaCyc, so a group may be only a fragment of its pathway.

Subsystems (reactions, genes):
- Exchange and demand reactions: 139, 0
- Cell Envelope Biosynthesis: 105, 34
- Transport: 86, 87
- Glycerophospholipid metabolism: 85, 8
- Nucleotide Salvage Pathway: 70, 38
- Alternate Carbon Metabolism: 68, 47
- Cofactor and Prosthetic Group Biosynthesis: 67, 48
- Transport, Inner Membrane: 47, 12
- Transport, extracellular: 37, 10
- Membrane Lipid Metabolism: 36, 6
- Transport, Outer Membrane Porin: 32, 1
- Glycolysis / Gluconeogenesis: 21, 32
- Tyrosine, Tryptophan, and Phenylalanine Metabolism: 21, 20
- Purine and Pyrimidine Biosynthesis: 20, 23
- Methionine Metabolism: 19, 9
- Inorganic Ion Transport and Metabolism: 19, 7
- Arginine and proline metabolism: 17, 14
- Folate Metabolism: 14, 10
- Reactions with no subsystem: 14, 12
- Threonine and Lysine Metabolism: 13, 15
- Amino acids and related molecules: 11, 7
- Oxidative Phosphorylation: 11, 7
- Cysteine Metabolism: 10, 7
- Pyruvate metabolism: 9, 7
- Valine, leucine, and isoleucine metabolism: 9, 6
- Histidine metabolism: 9, 7
- Glycine and Serine Metabolism: 9, 9
- Pentose phosphate pathway: 9, 8
- Nucleotides and nucleic acids: 8, 6
- Transport, Outer Membrane: 7, 1
- 4 hydroxyphenylacetate catabolism: 7, 3
- Methylglyoxal Metabolism: 7, 7
- Vitamins and Cofactor Biosynthesis: 6, 3
- Carbohydrates and related molecules: 6, 5
- Sterol Biosynthesis: 6, 3
- Galactose metabolism: 5, 3
- Butanoate metabolism: 5, 3
- Citric Acid Cycle: 5, 2
- Alanine and Aspartate Metabolism: 5, 5
- Murein Biosynthesis: 4, 4
- Murein Recycling: 4, 2
- Starch and sucrose metabolism: 4, 4
- Purine metabolism: 4, 3
- Pyrimidine metabolism: 4, 3
- Tyrosine metabolism: 3, 2
- TCA cycle: 3, 2
- Amino Acid Metabolism: 3, 3
- Glycine, serine and threonine metabolism: 3, 0
- Fatty Acid Metabolism: 3, 0
- Folate biosynthesis: 3, 3
- Sulfur metabolism: 3, 0
- NAD Metabolism: 3, 1
- PHAs Metabolism: 2, 0
- Aromatic Acid Breakdown: 2, 1
- Nucleotide Metabolism: 2, 2
- Glycerolipid metabolism: 2, 2
- Aromatic Compound degradation: 2, 0
- Aromatic Compounds Degradation, Toluene Pathway: 2, 0
- Secondary transporters: 2, 2
- Riboflavin metabolism: 2, 2
- Polyprenyl Metabolism: 2, 1
- Fructose and mannose metabolism: 2, 1
- Energy Metabolism: 2, 0
- Glutamate metabolism: 2, 2
- Glyoxylate and dicarboxylate metabolism: 2, 2
- Biomass and maintenance functions: 2, 3
- Anaplerotic Reactions: 2, 3
- Respiration: 2, 2
- Glycine, serine, alanine, and threonine metabolism: 2, 1
- Benzoate degradation: 1, 1
- Carbohydrate Metabolism: 1, 1
- Pyruvate Met: 1, 1
- Nucleotides: 1, 1
- Purine metabolism (De novo): 1, 2
- Redox Metabolism: 1, 1
- Phenylalanine, tyrosine and tryptophan biosynthesis: 1, 2
- Alternate Carbon and Nitrogen source, Amines and Polyamines Metabolism: 1, 0
- Membrane bioenergetics: 1, 0
- Other Amino Acid Metabolism: 1, 1
- Phenylacetyl-CoA pathway: 1, 0
- Fatty acid activation: 1, 1
- Putative Transporters: 1, 0
- One carbon pool by folate: 1, 0
- Glyoxylate Metabolism: 1, 0
- Glutathione metabolism: 1, 1
- Nitrogen metabolism: 1, 1
- Citrate cycle (TCA cycle): 1, 1
- Central Metabolism: 1, 1
- Nicotinate and nicotinamide metabolism: 1, 1
- Phenylalanine metabolism: 1, 0
- Starch metabolism: 1, 1
- Raffinose Metabolism: 1, 1
- Oxidoreduction of electron transfer metabolites: 1, 0
- SUC transport: 1, 0
- Lipopolysaccharide biosynthesis: 1, 1
- Cofactor and Prosthetic Group Metabolism: 1, 2
- ATP-driven transport: 1, 5
- Thiamine metabolism: 1, 1
- Tryptophan metabolism: 1, 2

Biomass reaction Biomass reaction: 0.000215957 10-Formyltetrahydrofolate + 0.497466 L-Alanine + 0.000215957 S-Adenosyl-L-methionine + 0.286451 L-Arginine + 0.233442 L-Asparagine + 0.233442 L-Aspartate + 52.4155 ATP + 0.00504062 Calcium + 0.00504062 Chloride + 0.000557809 Coenzyme A + 9.68419e-05 Co2+ + 0.129292 CTP + 0.000686609 Cu2+ + 0.0886878 L-Cysteine + 0.0253397 DATP + 0.0261638 DCTP + 0.0261638 DGTP + 0.0253397 DTTP + 0.000215957 Flavin adenine dinucleotide oxidized + 0.00650293 Fe2+ + 0.00756142 Fe3+ + 0.254849 L-Glutamine + 0.254849 L-Glutamate + 0.59329 Glycine + 0.208303 GTP + 47.0666 H2O + 0.0917461 L-Histidine + 0.281354 L-Isoleucine + 0.189029 Potassium + 0.436303 L-Leucine + 0.332324 L-Lysine + 0.148832 L-Methionine + 0.00840103 Magnesium + 0.000215957 5,10-Methylenetetrahydrofolate + 0.000669178 Mn2+ + 9.68419e-05 Menaquinol 8 + 0.00177318 Nicotinamide adenine dinucleotide + 0.000432883 Nicotinamide adenine dinucleotide phosphate + 0.179414 L-Phenylalanine + 0.214074 L-Proline + 0.000215957 Pyridoxal 5'-phosphate + 0.000215957 Riboflavin + 0.208977 L-Serine + 0.004201 Sulfate + 0.000215957 5,6,7,8-Tetrahydrofolate + 0.000215957 Thiamine diphosphate + 0.245675 L-Threonine + 0.0550478 L-Tryptophan + 0.133541 L-Tyrosine + 0.0968419 Undecaprenyl-diphospho-N-acetylmuramoyl-(N-acetylglucosamine)-L-ala-D-glu-meso-2,6-diaminopimeloyl-D-ala-D-ala + 0.139553 UTP + 0.409798 L-Valine + 0.000330231 Zinc => 52.2462 ADP + 52.2462 H+ + 52.242 Phosphate + 0.749462 Diphosphate